Biosynthesis of various siderophores - Vibrio cholerae O1 LMA3984-4
KEGG pathway vcl00975
Organism: Vibrio cholerae O1 LMA3984-4 (Prokaryotes > Bacteria > other Gammaproteobacteria > Vibrio)
The steps and any description are KEGG's general ones. This genome's genes are matched to them by orthology.
Only part of this genome's gene assignments is listed here.
Class: Metabolism > Biosynthesis of other secondary metabolites

Reactions
  Links L-Aspartate 4-semialdehyde and L-2,4-Diaminobutanoate. L-Glutamate + L-Aspartate 4-semialdehyde <=> 2-Oxoglutarate + L-2,4-Diaminobutanoate (R06977, EC 2.6.1.76). Catalysed by diaminobutyrate-2-oxoglutarate transaminase: VCLMA_B0601.
